MetaCyc:L-tryptophan biosynthesis in an organism or community that the file does not name
Subsystem of Model Exported from COBRA Toolbox (emilpaulitz/PCM), a genome-scale metabolic model of an organism or community that the file does not name. It holds 17 reactions and 13 genes.

1. Chorismate pyruvate-lyase (amino-accepting), EC 4.1.3.27
   Glutamine + Chorismate + 28.0709 prot_G00608 + 26.6169 prot_G01302 + 14.5216 prot_Q9FJM5 + 12.636 prot_Q9FXK1 -> Pyruvate + Glutamate + H+, proton + Anthranilate  (chloroplast)
   Genes: ATBla_1_2G29060 and ATBla_1_5G14530 and At1g24807 and At5g57890
   Note: GPR curated from Uniprot stating that this enzyme is aheterotetramer, and a phylogenetic tree from an MSA of allgenes from KEGG associated to this reaction to find out whichof the genes not manually curated in Uniprot is an isoform ofwhich manually curated subunit.

2. (1S,2R)-1-C-(indol-3-yl)glycerol 3-phosphate D-glyceraldehyde-3-phosphate-lyase (reversible), EC 4.2.1.20, 4.1.2.8
   2 H+, proton + Glyceraldehyde 3-phosphate + Indole + 1095.28 prot_G00932 + 1706.23 prot_G00980 -> Indoleglycerol phosphate  (chloroplast)
   Genes: ATBla_1_3G50200 and ATBla_1_4G34000

3. (1S,2R)-1-C-(indol-3-yl)glycerol 3-phosphate D-glyceraldehyde-3-phosphate-lyase, EC 4.2.1.20, 4.1.2.8
   Indoleglycerol phosphate + 494.642 prot_G00932 + 770.556 prot_G00980 -> 2 H+, proton + Glyceraldehyde 3-phosphate + Indole  (chloroplast)
   Genes: ATBla_1_3G50200 and ATBla_1_4G34000

4. (1S,2R)-1-C-(indol-3-yl)glycerol 3-phosphate D-glyceraldehyde-3-phosphate-lyase (reversible), EC 4.2.1.20, 4.1.2.8
   2 H+, proton + Glyceraldehyde 3-phosphate + Indole + 1095.28 prot_G00932 + 1683.57 prot_G01437 -> Indoleglycerol phosphate  (chloroplast)
   Genes: ATBla_1_3G50200 and ATBla_1_5G53570

5. (1S,2R)-1-C-(indol-3-yl)glycerol 3-phosphate D-glyceraldehyde-3-phosphate-lyase, EC 4.2.1.20, 4.1.2.8
   Indoleglycerol phosphate + 494.642 prot_G00932 + 760.323 prot_G01437 -> 2 H+, proton + Glyceraldehyde 3-phosphate + Indole  (chloroplast)
   Genes: ATBla_1_3G50200 and ATBla_1_5G53570

6. N-(5-Phospho-beta-D-ribosyl)anthranilate ketol-isomerase, EC 5.3.1.24
   3 H+, proton + N-(5-Phospho-D-ribosyl)anthranilate + 0.0587094 prot_G00192 -> 1-(2-Carboxyphenylamino)-1-deoxy-D-ribulose 5-phosphate  (chloroplast)
   Genes: ATBla_1_1G36180

7. 1-(2-Carboxyphenylamino)-1-deoxy-D-ribulose-5-phosphate carboxy-lyase(cyclizing), EC 4.1.1.48
   1-(2-Carboxyphenylamino)-1-deoxy-D-ribulose 5-phosphate + 0.44804 prot_standard -> H2O, water + Indoleglycerol phosphate + CO2, carbon dioxide  (chloroplast)

8. N-(5-Phospho-beta-D-ribosyl)anthranilate ketol-isomerase, EC 5.3.1.24
   3 H+, proton + N-(5-Phospho-D-ribosyl)anthranilate + 0.0539722 prot_G01292 -> 1-(2-Carboxyphenylamino)-1-deoxy-D-ribulose 5-phosphate  (chloroplast)
   Genes: ATBla_1_5G14410

9. L-serine hydro-lyase (adding indole; L-tryptophan-forming), EC 4.2.1.20
   Indole + Serine + 1095.28 prot_G00932 + 1706.23 prot_G00980 -> H2O, water + L-Tryptophan  (chloroplast)
   Genes: ATBla_1_3G50200 and ATBla_1_4G34000

10. L-serine hydro-lyase (adding indole; L-tryptophan-forming), EC 4.2.1.20
   Indole + Serine + 1095.28 prot_G00932 + 1683.57 prot_G01437 -> H2O, water + L-Tryptophan  (chloroplast)
   Genes: ATBla_1_3G50200 and ATBla_1_5G53570

11. N-(5-Phospho-D-ribosyl)anthranilate:pyrophosphate phosphoribosyl-transferase (reversible), EC 2.4.2.18
   Anthranilate + 5-Phosphoribosyl 1-pyrophosphate + 2.42304 prot_G01259 -> Diphosphate, Pyrophosphate + N-(5-Phospho-D-ribosyl)anthranilate  (chloroplast)
   Genes: ATBla_1_5G25730

12. N-(5-Phospho-D-ribosyl)anthranilate:pyrophosphate phosphoribosyl-transferase, EC 2.4.2.18
   Diphosphate, Pyrophosphate + N-(5-Phospho-D-ribosyl)anthranilate + 2.42304 prot_G01259 -> Anthranilate + 5-Phosphoribosyl 1-pyrophosphate  (chloroplast)
   Genes: ATBla_1_5G25730

13. Chorismate pyruvate-lyase (amino-accepting), EC 4.1.3.27
   Glutamine + Chorismate + 28.0709 prot_G00608 + 26.6169 prot_G01302 + 11.8257 prot_Q9FE37 + 14.5216 prot_Q9FJM5 -> Pyruvate + Glutamate + H+, proton + Anthranilate  (chloroplast)
   Genes: ATBla_1_2G29060 and ATBla_1_5G14530 and At1g24909 and At5g57890
   Note: GPR curated from Uniprot stating that this enzyme is aheterotetramer, and a phylogenetic tree from an MSA of allgenes from KEGG associated to this reaction to find out whichof the genes not manually curated in Uniprot is an isoform ofwhich manually curated subunit.

14. Chorismate pyruvate-lyase (amino-accepting), EC 4.1.3.27
   Glutamine + Chorismate + 28.0709 prot_G00608 + 26.6169 prot_G01302 + 14.5881 prot_Q42565 + 14.5216 prot_Q9FJM5 -> Pyruvate + Glutamate + H+, proton + Anthranilate  (chloroplast)
   Genes: ATBla_1_2G29060 and ATBla_1_5G14530 and At1g25220 and At5g57890
   Note: GPR curated from Uniprot stating that this enzyme is aheterotetramer, and a phylogenetic tree from an MSA of allgenes from KEGG associated to this reaction to find out whichof the genes not manually curated in Uniprot is an isoform ofwhich manually curated subunit.

15. Chorismate pyruvate-lyase (amino-accepting), EC 4.1.3.27
   Glutamine + Chorismate + 31.5484 prot_A0A1I9LMN9 + 28.0709 prot_G00608 + 14.5216 prot_Q9FJM5 + 12.636 prot_Q9FXK1 -> Pyruvate + Glutamate + H+, proton + Anthranilate  (chloroplast)
   Genes: ATBla_1_2G29060 and At1g24807 and At3g55870 and At5g57890
   Note: GPR curated from Uniprot stating that this enzyme is aheterotetramer, and a phylogenetic tree from an MSA of allgenes from KEGG associated to this reaction to find out whichof the genes not manually curated in Uniprot is an isoform ofwhich manually curated subunit.

16. Chorismate pyruvate-lyase (amino-accepting), EC 4.1.3.27
   Glutamine + Chorismate + 31.5484 prot_A0A1I9LMN9 + 28.0709 prot_G00608 + 11.8257 prot_Q9FE37 + 14.5216 prot_Q9FJM5 -> Pyruvate + Glutamate + H+, proton + Anthranilate  (chloroplast)
   Genes: ATBla_1_2G29060 and At1g24909 and At3g55870 and At5g57890
   Note: GPR curated from Uniprot stating that this enzyme is aheterotetramer, and a phylogenetic tree from an MSA of allgenes from KEGG associated to this reaction to find out whichof the genes not manually curated in Uniprot is an isoform ofwhich manually curated subunit.

17. Chorismate pyruvate-lyase (amino-accepting), EC 4.1.3.27
   Glutamine + Chorismate + 31.5484 prot_A0A1I9LMN9 + 28.0709 prot_G00608 + 14.5881 prot_Q42565 + 14.5216 prot_Q9FJM5 -> Pyruvate + Glutamate + H+, proton + Anthranilate  (chloroplast)
   Genes: ATBla_1_2G29060 and At1g25220 and At3g55870 and At5g57890
   Note: GPR curated from Uniprot stating that this enzyme is aheterotetramer, and a phylogenetic tree from an MSA of allgenes from KEGG associated to this reaction to find out whichof the genes not manually curated in Uniprot is an isoform ofwhich manually curated subunit.